One subsystem of CP050291 (sDiegoMart/coralme), a genome-scale metabolic model of an organism or community that the file does not name: 12 reactions and 16 genes.
The model file names no subsystems; reactions are grouped by the subsystem or pathway that their identifiers have in BiGG, VMH, KEGG or MetaCyc, so a group may be only a fragment of its pathway.

reaction | equation | compartment | EC | gene rule | PMID
4 hydroxybenzoate NADPHoxygen oxidoreductase  3 hydroxylating | O2 + H+ + NADPH + 4-Hydroxybenzoate => H2O + NADP+ + 3,4-Dihydroxybenzoate | cytosol | 1.14.13.2, 1.14.13.33 | G_PA14_03050 | -
Protocatechuate 3 4 dioxygenase | O2 + 3,4-Dihydroxybenzoate => 2 H+ + Cis,cis-Butadiene-1,2,4-tricarboxylate | cytosol | 1.13.11.3 | G_PA14_01900 and G_PA14_01910 | -
3 carboxy cis cis muconate cycloisomerase | H+ + Cis,cis-Butadiene-1,2,4-tricarboxylate => 4-Carboxymuconolactone | cytosol | 5.5.1.2 | G_PA14_02830 | -
4-CARBOXYMUCONOLACTONE-DECARBOXYLASE-RXN | H+ + 4-Carboxymuconolactone => CO2 + 5-Oxo-4,5-dihydrofuran-2-acetate | cytosol | 4.1.1.44 | G_PA14_02850 | -
Mucolactone isomerase | Mucolactone <=> 5-Oxo-4,5-dihydrofuran-2-acetate | cytosol | 5.3.3.4 | G_PA14_32230 | -
3-oxoadipate enol-lactone hydrolase | H2O + 5-Oxo-4,5-dihydrofuran-2-acetate => H+ + 3-Oxoadipate | cytosol | 3.1.1.24 | G_PA14_02840 | -
3-oxoadipate CoA-transferase | Succinyl-CoA + 3-Oxoadipate => 3-Oxoadipyl-CoA + Succinate | cytosol | 2.8.3.6, 2.8.3.5 | G_PA14_38660 and G_PA14_38640 | -
Benzoate 1,2-dioxygenase | O2 + H+ + NADH + Benzoate => NAD+ + Cis-1,2-Dihydroxycyclohexa-3,5-diene-1-carboxylate | cytosol | 1.14.12.10, 1.14.12.-, 1.18.1.- | G_PA14_32080 and G_PA14_32100 and G_PA14_32110 | -
1,2-dihydrodihydroxybenzoate dehydrogenase | NAD+ + Cis-1,2-Dihydroxycyclohexa-3,5-diene-1-carboxylate => NADH + CO2 + Catechol | cytosol | 1.3.1.25, 1.3.1.- | G_PA14_32130 | -
Catechol 1,2-dioxygenase; | O2 + Catechol => 2 H+ + Cis,cis-Muconate | cytosol | 1.13.11.1 | G_PA14_32240 | -
Muconate cycloisomerase | H+ + Cis,cis-Muconate <=> Mucolactone | cytosol | 5.5.1.1 | G_PA14_32220 | -
Dehydroshikimate dehydratase | 3-Dehydroshikimate => H2O + 3,4-Dihydroxybenzoate | cytosol | 4.2.1.118, 1.13.11.27 | G_PA14_03000 | -

Subsystem: Aromatic Compounds Degradation, B Ketoadipate pathway